GCA_001025215.1 (dienerlab/2026_strain_course): oxalate degradation II
Organism: an organism or community that the file does not name
3 reactions and 2 genes.

reaction | equation | compartment | EC | gene rule | PMID
rxn01136_c0: Succinyl-CoA:oxalate CoA-transferase | H+ + Oxalate + Succinyl-CoA ⇌ Succinate + Oxalyl-CoA | cytosol | 2.8.3.2 | AP012330_1_1577 | -
rxn01395_c0: oxalyl-CoA carboxy-lyase (formyl-CoA-forming) | H+ + Oxalyl-CoA → CO2 + Formyl-CoA | cytosol | 4.1.1.8 | AP012330_1_1579 | -
rxn05044_c0: formyl-CoA:oxalate CoA-transferase | Oxalate + Formyl-CoA ⇌ Formate + Oxalyl-CoA | cytosol | 2.8.3.16 | AP012330_1_1577 | -

Genes: AP012330_1_1577, AP012330_1_1579